One subsystem of Lactobacillus parabrevis ATCC 53295 (Tjmoutinho/Lactobacillus), a genome-scale metabolic model of Levilactobacillus parabrevis ATCC 53295: 6 reactions and 5 genes.
The model file names no subsystems; reactions are grouped by the subsystem or pathway that their identifiers have in BiGG, VMH, KEGG or MetaCyc, so a group may be only a fragment of its pathway.

1. (R)-Glycerate:NAD+ oxidoreductase, EC 1.1.1.60
   NAD + Glycerate <=> NADH + H+ + Tartronate semialdehyde  (cytosol)
   Genes: 1267003_._3_._peg_._1451 or 1267003_._3_._peg_._1451

2. (R)-Glycerate:NADP+ oxidoreductase, EC 1.1.1.60
   NADP + Glycerate <=> NADPH + H+ + Tartronate semialdehyde  (cytosol)
   Genes: 1267003_._3_._peg_._1451 or 1267003_._3_._peg_._1451

3. hydroxypyruvate carboxy-lyase (glycolaldehyde-forming), EC 4.1.1.40
   H+ + Hydroxypyruvate <=> CO2 + Glycolaldehyde  (cytosol)
   Genes: 1267003_._3_._peg_._1098 or 1267003_._3_._peg_._1099

4. glycolaldehyde:NAD+ oxidoreductase, EC 1.2.1.21
   H2O + NAD + Glycolaldehyde => NADH + 2 H+ + Glycolate  (cytosol)
   Genes: 1267003_._3_._peg_._618

5. Glycolate:NADP+ oxidoreductase, EC 1.1.1.26, 1.1.1.79
   NADP + Glycolate <=> NADPH + Glyoxalate + H+  (cytosol)
   Genes: 1267003_._3_._peg_._154 and 1267003_._3_._peg_._154

6. Glycolate:NAD+ oxidoreductase, EC 1.1.1.26, 1.1.1.29, 1.1.99.14
   NAD + Glycolate <=> NADH + Glyoxalate + H+  (cytosol)
   Genes: (1267003_._3_._peg_._154 and 1267003_._3_._peg_._154) or 1267003_._3_._peg_._154

Subsystem: Glyoxylate and dicarboxylate metabolism